# Cardiolipin Biosynthesis CL(20:4(5Z,8Z,11Z,14Z)/16:1(9Z)/22:5(4Z,7Z,10Z,13Z,16Z)/20:3(11Z,14Z,17Z)) (SMP0316535)

Organism: Mus musculus
Category: Metabolite Pathway / Metabolic

## Summary
Cardiolipin (CL) is an important component of the inner mitochondrial membrane where it constitutes about 20% of the total lipid composition. It is essential for the optimal function of numerous enzymes that are involved in mitochondrial energy metabolism (Wikipedia). Cardiolipin biosynthesis occurs mainly in the mitochondria, but there also exists an alternative synthesis route for CDP-diacylglycerol that takes place in the endoplasmic reticulum. This second route may supplement this pathway. All membrane-localized enzymes are coloured dark green in the image. First, dihydroxyacetone phosphate (or glycerone phosphate) from glycolysis is used by the cytosolic enzyme glycerol-3-phosphate dehydrogenase [NAD(+)] to synthesize sn-glycerol 3-phosphate. Second, the mitochondrial outer membrane enzyme glycerol-3-phosphate acyltransferase esterifies an acyl-group to the sn-1 position of sn-glycerol 3-phosphate to form 1-acyl-sn-glycerol 3-phosphate (lysophosphatidic acid or LPA). Third, the enzyme 1-acyl-sn-glycerol-3-phosphate acyltransferase converts LPA into phosphatidic acid (PA or 1,2-diacyl-sn-glycerol 3-phosphate) by esterifying an acyl-group to the sn-2 position of the glycerol backbone. PA is then transferred to the inner mitochondrial membrane to continue cardiolipin synthesis. Fourth, magnesium-dependent phosphatidate cytidylyltransferase catalyzes the conversion of PA into CDP-diacylglycerol. Fifth, CDP-diacylglycerol--glycerol-3-phosphate 3-phosphatidyltransferase synthesizes phosphatidylglycerophosphate (PGP). Sixth, phosphatidylglycerophosphatase and protein-tyrosine phosphatase dephosphorylates PGP to form phosphatidylglycerol (PG). Last, cardiolipin synthase catalyzes the synthesis of cardiolipin by transferring a phosphatidyl group from a second CDP-diacylglycerol to PG. It requires a divalent metal cation cofactor.

## Reactions among these elements
1. Dihydroxyacetone phosphate + NADH => Glycerol 3-phosphate + NAD; catalysed by Glycerol-3-phosphate dehydrogenase [NAD(+)], cytoplasmic (Gpd1)
2. Arachidonyl-CoA + Glycerol 3-phosphate => Coenzyme A + LysoPA(20:4(5Z,8Z,11Z,14Z)/0:0); catalysed by Glycerol-3-phosphate acyltransferase (Gpam)
3. LysoPA(20:4(5Z,8Z,11Z,14Z)/0:0) + Palmitoleyl-CoA => PA(20:4(5Z,8Z,11Z,14Z)/16:1(9Z)) + Coenzyme A; catalysed by 1-Acyl-sn-glycerol-3-phosphate acyltransferase epsilon (Agpat5)
4. Cytidine triphosphate + PA(20:4(5Z,8Z,11Z,14Z)/16:1(9Z)) => Pyrophosphate + CDP-DG(20:4(5Z,8Z,11Z,14Z)/16:1(9Z)); catalysed by Phosphatidate cytidylyltransferase 2 (Cds2)
5. CDP-DG(20:4(5Z,8Z,11Z,14Z)/16:1(9Z)) + Glycerol 3-phosphate => PGP(20:4(5Z,8Z,11Z,14Z)/16:1(9Z)) + Cytidine monophosphate; catalysed by CDP-diacylglycerol--glycerol-3-phosphate 3-phosphatidyltransferase, mitochondrial (Pgs1)

## Proteins
Glycerol-3-phosphate dehydrogenase [NAD(+)], cytoplasmic (Gpd1, P13707); Glycerol-3-phosphate dehydrogenase [NAD(+)], cytoplasmic (Gpd1, Q5DTS5); 1-Acyl-sn-glycerol-3-phosphate acyltransferase epsilon (Agpat5, Q9D1E8); 1-acyl-sn-glycerol-3-phosphate acyltransferase epsilon (Agpat5, Q8CGN6); Phosphatidate cytidylyltransferase 2 (Cds2, Q99L43); Phosphatidate cytidylyltransferase 2 (Cds2, Q6NSU1); CDP-diacylglycerol--glycerol-3-phosphate 3-phosphatidyltransferase, mitochondrial (Pgs1, Q8BHF7); CDP-diacylglycerol--glycerol-3-phosphate 3-phosphatidyltransferase, mitochondrial (Pgs1, Q8R4R7); Phosphatidylglycerophosphatase and protein-tyrosine phosphatase 1 (Ptpmt1, Q66GT5); Phosphatidylglycerophosphatase and protein-tyrosine phosphatase 1 (Ptpmt1, Q9D622); Glycerol-3-phosphate acyltransferase; Cardiolipin synthase

## Genes in the diagram
Gpam, Crls1

## Metabolites
Arachidonyl-CoA; CDP-DG(20:4(5Z,8Z,11Z,14Z)/16:1(9Z)); Coenzyme A; Cytidine monophosphate; Cytidine triphosphate; Dihydroxyacetone phosphate; Glycerol 3-phosphate; Hydrogen Ion; LysoPA(20:4(5Z,8Z,11Z,14Z)/0:0); NAD; NADH; PA(20:4(5Z,8Z,11Z,14Z)/16:1(9Z)); Palmitoleyl-CoA; PG(16:0/16:0); PGP(20:4(5Z,8Z,11Z,14Z)/16:1(9Z)); Phosphate; Pyrophosphate; Water

## References
PMID 3027100, PMID 3755721, PMID 3015943, PMID 1721057, PMID 16682971, PMID 16141072